Tyrosine metabolism in Azotobacter vinelandii CA
Subsystem of Path2Models BMID000000142427, a genome-scale metabolic model of Azotobacter vinelandii CA. It holds 17 reactions and 18 genes.
The model assigns no subsystems; reactions are grouped by the KEGG pathway of their KEGG reaction, so a group may be only a fragment of its pathway. Arrows are two-way because the pipeline did not curate directions.

1. Succinate-semialdehyde:NADP+ oxidoreductase (MNXR4910_i), EC 1.2.1.16, 1.2.1.79
   2 H(+) + succinate(2-) + NADPH <=> 4-oxobutanoate + H2O + NADP(+)  (intracellular)
   Genes: AvCA_32220

2. Succinate-semialdehyde:NAD+ oxidoreductase (MNXR4909_i), EC 1.2.1.16, 1.2.1.24
   2 H(+) + NADH(2-) + succinate(2-) <=> 4-oxobutanoate + H2O + NAD(+)  (intracellular)
   Genes: AvCA_32220

3. 3,4-dihydroxyphenylethyleneglycol:NAD+ oxidoreductase (MNXR111_i), EC 1.1.1.1
   3,4-dihydroxyphenylethyleneglycol + NAD(+) <=> H(+) + NADH(2-) + 3,4-dihydroxymandelaldehyde  (intracellular)
   Genes: AvCA_00880 or AvCA_07960 or AvCA_07980 or AvCA_38750

4. 4-[(1R)-2-Amino-1-hydroxyethyl]-1,2-benzenediol:oxygen oxidoreductase(deaminating)(flavin-containing) (MNXR54918_i), EC 1.4.3.4
   H(+) + H2O + dioxygen + noradrenaline <=> H(+) + NH4(+) + 3,4-dihydroxymandelaldehyde + hydrogen peroxide  (intracellular)
   Genes: AvCA_03220

5. 4-[(1R)-1-Hydroxy-2-(methylamino)ethyl]-1,2-benzenediol:oxygen oxidoreductase(deaminating)(flavin-containing) (MNXR54917_i), EC 1.4.3.4
   H2O + R-adrenaline + dioxygen <=> 3,4-dihydroxymandelaldehyde + hydrogen peroxide + methylammonium  (intracellular)
   Genes: AvCA_03220

6. L-Metanephrine:oxygen oxidoreductase (deaminating) (flavin-containing) (MNXR56292_i), EC 1.4.3.4
   H(+) + H2O + dioxygen + Metanephrine <=> H(+) + 3-methoxy-4-hydroxyphenylglycolaldehyde + hydrogen peroxide + methylammonium  (intracellular)
   Genes: AvCA_03220

7. L-Normetanephrine:oxygen oxidoreductase (deaminating) (copper-containing) (MNXR55694_i), EC 1.4.3.4
   H2O + dioxygen + L-Normetanephrine <=> NH4(+) + 3-methoxy-4-hydroxyphenylglycolaldehyde + hydrogen peroxide  (intracellular)
   Genes: AvCA_03220

8. 4-(2-Aminoethyl)-1,2-benzenediol:oxygen oxidoreductase(deaminating)(flavin-containing) (MNXR222_i), EC 1.4.3.21, 1.4.3.4, 1.4.3.6, 1.4.9.2
   H2O + dopamine + dioxygen <=> 3,4-dihydroxyphenylacetaldehyde + NH4(+) + hydrogen peroxide  (intracellular)
   Genes: AvCA_03220

9. 3-Methoxytyramine:oxygen oxidoreductase (deaminating) (copper-containing) (MNXR179_i), EC 1.4.3.4
   H2O + 3-methoxytyramine + dioxygen <=> NH4(+) + hydrogen peroxide + (4-hydroxy-3-methoxyphenyl)acetaldehyde  (intracellular)
   Genes: AvCA_03220

10. Tyramine:oxygen oxidoreductase(deaminating)(flavin-containing) (MNXR5174_i), EC 1.4.3.21, 1.4.3.22, 1.4.3.4, 1.4.3.6, 1.4.9.2
   H2O + dioxygen + tyramine <=> NH4(+) + hydrogen peroxide + (4-hydroxyphenyl)acetaldehyde  (intracellular)
   Genes: AvCA_03220

11. L-Tyrosine:oxygen oxidoreductase (deaminating) (MNXR14134_i), EC 1.4.3.2
   H(+) + H2O + dioxygen + L-tyrosine zwitterion <=> H(+) + NH4(+) + 3-(4-hydroxyphenyl)pyruvate + hydrogen peroxide  (intracellular)
   Genes: AvCA_12940 or AvCA_15840 or AvCA_20090 or AvCA_21440

12. 4-Hydroxyphenylpyruvate:oxygen oxidoreductase (hydroxylating,decarboxylating) (MNXR120_i), EC 1.13.11.27
   CO(2) + homogentisate <=> 3-(4-hydroxyphenyl)pyruvate + dioxygen  (intracellular)
   Genes: AvCA_34750 or AvCA_38100 or AvCA_50170

13. L-tyrosine:2-oxoglutarate aminotransferase (MNXR32524_i), EC 2.6.1.1, 2.6.1.5, 2.6.1.57, 2.6.1.9
   2-oxoglutarate + L-tyrosine zwitterion <=> 3-(4-hydroxyphenyl)pyruvate + L-glutamate  (intracellular)
   Genes: AvCA_21440 or AvCA_12940 or AvCA_15840 or AvCA_20090

14. L-tyrosine:pyruvate aminotransferase (MNXR18726_i), EC 2.6.1.58
   pyruvate + L-tyrosine zwitterion <=> 3-(4-hydroxyphenyl)pyruvate + L-alanine zwitterion  (intracellular)
   Genes: AvCA_12940 or AvCA_15840 or AvCA_20090 or AvCA_21440

15. Homogentisate:oxygen 1,2-oxidoreductase (decyclizing) (MNXR2959_i), EC 1.13.11.5
   H(+) + 4-maleylacetoacetate <=> homogentisate + dioxygen  (intracellular)
   Genes: AvCA_15350

16. 4-hydroxy-2-oxo-heptandioate succinate semialdehyde-lyase (pyruvate-forming) (MNXR59271_i), EC 4.1.2.-, 4.1.2.n4
   4-oxobutanoate + pyruvate <=> 4-hydroxy-2-ketopimelate  (intracellular)
   Genes: AvCA_09230 or AvCA_09360 or AvCA_46590

17. 4-fumarylacetoacetate fumarylhydrolase (MNXR2339_i), EC 3.7.1.2
   H2O + 4-fumarylacetoacetate(2-) <=> H(+) + acetoacetate + fumarate(2-)  (intracellular)
   Genes: AvCA_50190